# Homologous recombination - Haemophilus influenzae Hi375
KEGG pathway hih03440
Organism: Haemophilus influenzae Hi375 (Prokaryotes > Bacteria > other Gammaproteobacteria > Haemophilus)
The steps and any description are KEGG's general ones. This genome's genes are matched to them by orthology.
Class: Genetic Information Processing > Replication and repair

Genes
- NF38_08075: ssDNA exonuclease RecJ [K07462; EC 3.1.-.-]
- NF38_04155: single-stranded DNA-binding protein [K03111]
- NF38_03230: single-stranded DNA-binding protein [K03111]
- NF38_00015: DNA replication protein RecF [K03629]
- recO (NF38_03720): DNA repair protein RecO [K03584]
- recR (NF38_02855): recombination protein RecR [K06187]
- NF38_02100: recombinase RecA [K03553]
- NF38_00665: DNA polymerase I [K02335; EC 2.7.7.7]
- NF38_03810: Holliday junction ATP-dependent DNA helicase RuvA [K03550]
- ruvB (NF38_03815): ATP-dependent DNA helicase RuvB [K03551; EC 5.6.2.4]
- ruvC (NF38_03805): Holliday junction resolvase [K01159; EC 3.1.21.10]
- NF38_04940: ATPase [K03655; EC 5.6.2.4]
- NF38_05505: ATP-dependent DNA helicase RecG [K03655; EC 5.6.2.4]
- NF38_07280: exodeoxyribonuclease V subunit beta [K03582; EC 3.1.11.5]
- NF38_00255: exodeoxyribonuclease V subunit gamma [K03583; EC 3.1.11.5]
- NF38_07275: exodeoxyribonuclease V subunit alpha [K03581; EC 3.1.11.5]
- dnaE (NF38_01240): DNA polymerase III subunit alpha [K02337; EC 2.7.7.7]
- NF38_00010: DNA polymerase III subunit beta [K02338; EC 2.7.7.7]
- NF38_06045: DNA polymerase III subunit gamma/tau [K02343; EC 2.7.7.7]
- NF38_00360: DNA polymerase III subunit delta [K02340; EC 2.7.7.7]
- NF38_02790: DNA polymerase III subunit delta' [K02341; EC 2.7.7.7]
- NF38_04735: DNA polymerase III subunit epsilon [K02342; EC 2.7.7.7]
- NF38_06805: DNA polymerase III subunit chi [K02339; EC 2.7.7.7]
- NF38_05430: DNA polymerase III subunit psi [K02344; EC 2.7.7.7]
- NF38_03685: primosomal protein N' [K04066; EC 5.6.2.4]
- NF38_02345: primosomal replication protein N [K02686]
- NF38_03750: primosomal replication protein N [K04067]
